One subsystem of CP012831 (sDiegoMart/coralme), a genome-scale metabolic model of an organism or community that the file does not name: 41 reactions and 44 genes.
The model file names no subsystems; reactions are grouped by the subsystem or pathway that their identifiers have in BiGG, VMH, KEGG or MetaCyc, so a group may be only a fragment of its pathway.

reaction | equation | compartment | EC | gene rule | PMID
2hh24dd hydratase | H2O + 2-Hydroxyhepta-2-4-dienedioate -> 2,4-Dihydroxyhept-2-enedioate | cytosol | 4.2.1.- | G_PA14_10590 | -
2,4-dihydroxyhept-2-ene-1,7-dioic acid aldolase | 2,4-Dihydroxyhept-2-enedioate -> Pyruvate + Succinic semialdehyde | cytosol | 4.1.2.-, 4.1.2.52 | G_PA14_10570 | -
Methylisocitrate lyase | Methylisocitrate <-> Pyruvate + Succinate | cytosol | 4.1.3.30 | G_PA14_53940 | -
Arabinose-5-phosphate isomerase | D-Ribulose 5-phosphate <-> D-Arabinose 5-phosphate | cytosol | 5.3.1.13 | G_PA14_57890 | -
Acetate-CoA ligase (ADP-forming) | ATP + CoA + Propionate (n-C3:0) -> ADP + Phosphate + Propanoyl-CoA | cytosol | 6.2.1.13, 6.2.1.1, 6.2.1.17 | G_PA14_52800 | -
2-methylcitrate synthase | H2O + Propanoyl-CoA + Oxaloacetate -> H+ + CoA + 2-Methylcitrate | cytosol | 2.3.3.5 | G_PA14_53950 | -
Phosphate acetyltransferase | Phosphate + Propanoyl-CoA -> CoA + Propanoyl phosphate | cytosol | 2.3.1.222, 2.3.1.8 | G_PA14_53480 | -
N-acetylglucosamine-6-phosphate deacetylase | H2O + N-Acetyl-D-glucosamine 6-phosphate -> Acetate + D-Glucosamine 6-phosphate | cytosol | 3.5.1.25 | G_PA14_15820 | -
Alcohol dehydrogenase (glycerol) | H+ + NADH + D-Glyceraldehyde <-> NAD+ + Glycerol | cytosol | 1.1.1.21, 1.1.1.72, 1.1.1.1, 1.1.1.284, 1.2.1.- | G_PA14_11810 or G_PA14_17400 | -
Glycerol kinase | ATP + Glycerol -> ADP + H+ + Glycerol 3-phosphate | cytosol | 2.7.1.30 | G_PA14_17960 | -
Aldehyde dehydrogenase (acetaldehyde, NAD) | H2O + NAD+ + Acetaldehyde -> 2 H+ + NADH + Acetate | cytosol | 1.2.1.3, 1.2.1.5, 1.2.1.- | G_PA14_11810 or G_PA14_11810 | -
Arginine deiminase | H2O + L-Arginine -> Ammonium + L-Citrulline | cytosol | 3.5.3.6 | G_PA14_68330 | -
Acetyl-CoA:butyrate-CoA transferase | Acetyl-CoA + Butyrate (n-C4:0) -> Acetate + Butanoyl-CoA | cytosol | 2.8.3.8, 2.8.3.5 | G_PA14_38640 and G_PA14_38660 | -
3,5-cyclic-nucleotide phosphodiesterase | H2O + Cyclic diguanosine monophosphate -> H+ + 5-Phosphoguanylyl(3->5)guanosine | cytosol | - | G_PA14_56790 | -
Formyl-CoA Transferase | Oxalate + Formyl-CoA <-> Formate + Oxalyl-CoA | cytosol | 2.8.3.16 | G_PA14_16130 | -
Fructose-1-phosphate kinase | ATP + D-Fructose 1-phosphate -> ADP + H+ + D-Fructose 1,6-bisphosphate | cytosol | 2.7.1.56 | G_PA14_18260 | -
Glycerol-2-phosphate phosphatase | H2O + Glycerol 2-phosphate -> Phosphate + Glycerol | cytosol | 3.1.3.19, 3.1.3.25 | G_PA14_14680 | -
Gluconokinase | ATP + D-Gluconate -> ADP + H+ + 6-Phospho-D-gluconate | cytosol | 2.7.1.12 | G_PA14_34640 | -
Lactaldehyde dehydrogenase | H2O + NAD+ + L-Lactaldehyde -> 2 H+ + NADH + L-Lactate | cytosol | 1.2.1.22, 1.1.1.1, 1.1.1.284, 1.2.1.-, 1.2.1.3 | G_PA14_11810 or G_PA14_09710 or G_PA14_17400 | -
2-methylisocitrate dehydratase | H2O + Cis-2-Methylaconitate <-> Methylisocitrate | cytosol | 4.2.1.99, 4.2.1.3 | G_PA14_53970 | -
Maltose trehalose isomerase | Trehalose <-> Maltose | cytosol | 5.4.99.16, 3.2.1.1 | G_PA14_36730 | -
Phosphoglucomutase | D-Glucose 1-phosphate <-> D-Glucose 6-phosphate | cytosol | 5.4.2.2, 5.4.2.5, 5.4.2.8 | G_PA14_70270 | -
Phosphomannomutase | D-Mannose 1-phosphate <-> D-Mannose 6-phosphate | cytosol | 5.4.2.8, 5.4.2.2 | G_PA14_70270 | -
Taurine dioxygenase | O2 + 2-Oxoglutarate + Taurine -> H+ + CO2 + Succinate + Sulfite + Aminoacetaldehyde | cytosol | 1.14.11.17 | G_PA14_12970 or G_PA14_34750 | -
UDPglucose 4-epimerase | UDPglucose <-> UDPgalactose | cytosol | 5.1.3.2 | G_PA14_11260 | -
Phosphopentomutase | Alpha-D-Ribose 1-phosphate <-> Alpha-D-Ribose 5-phosphate | cytosol | 5.4.2.-, 5.4.2.2, 5.4.2.7, 5.4.2.8 | G_PA14_70270 | -
Ribose 1-phosphokinase | ATP + Alpha-D-Ribose 1-phosphate -> ADP + H+ + D-Ribose 1,5-bisphosphate | cytosol | - | - | -
3-Methylbutanoyl-CoA:(acceptor) 2,3-oxidoreductase | FAD + Isovaleryl-CoA -> FADH2 + 3-Methylbut-2-enoyl-CoA | cytosol | 1.3.8.4, 1.3.8.7, 1.3.99.10 | G_PA14_38440 | -
Alpha,alpha-trehalase (periplasm) | H2O + Trehalose -> 2 D-Glucose | periplasm | 3.2.1.28 | G_PA14_33450 | -
Hydroxypyruvate reductase (NADH) | H+ + NADH + Hydroxypyruvate -> NAD+ + (R)-Glycerate | cytosol | 1.1.1.26, 1.1.1.29, 1.1.1.81 | G_PA14_61210 | -
Hydroxypyruvate isomerase | Hydroxypyruvate <-> 2-Hydroxy-3-oxopropanoate | cytosol | 5.3.1.22 | G_PA14_45010 | -
Alcohol dehydrogenase (butanol) | NAD+ + Butanol <-> H+ + NADH + Butanal | cytosol | 1.1.1.- | G_PA14_38750 | -
Phosphoglycolate phosphatase | H2O + 2-Phosphoglycolate -> Phosphate + Glycolate | cytosol | 3.1.3.18 | G_PA14_07930 or G_PA14_23210 or G_PA14_12890 | -
Adenosine hydrolase | H2O + Adenosine -> Adenine + D-Ribose | cytosol | 3.2.2.1, 3.2.2.7, 3.2.2.8 | G_PA14_01760 | -
Ribokinase | ATP + D-Ribose -> ADP + H+ + Alpha-D-Ribose 5-phosphate | cytosol | 2.7.1.15 | G_PA14_39280 | -
Beta-fructofuranosidase | H2O + Sucrose 6-phosphate -> D-Glucose 6-phosphate + D-Fructose | cytosol | 3.2.1.26 | - | -
Hexokinase (D-fructose:ATP) | ATP + D-Fructose -> ADP + H+ + D-Fructose 6-phosphate | cytosol | 2.7.1.1, 2.7.1.4 | G_PA14_34340 | -
Gamma-glutamyl-gamma aminobutyric acid dehydrogenase | H2O + NADP+ + Gamma-glutamyl-gamma-butyraldehyde <-> 2 H+ + NADPH + Gamma-glutamyl-gamma aminobutyric acid | cytosol | 1.2.1.- | G_PA14_09710 | -
Gamma-glutamyl-gamma-aminobutyric acid hydrolase | H2O + Gamma-glutamyl-gamma aminobutyric acid -> L-Glutamate + 4-Aminobutanoate | cytosol | 3.5.1.94 | G_PA14_03870 | -
Gamma glutamyl putrescine synthase | ATP + L-Glutamate + Putrescine -> ADP + Phosphate + H+ + Gamma-glutamyl-putrescine | cytosol | 6.3.1.11, 6.3.1.2 | G_PA14_20670 or G_PA14_44240 or G_PA14_03880 or G_PA14_38140 | -
Gamma glutamyl putrescine oxidase | H2O + O2 + Gamma-glutamyl-putrescine -> Hydrogen peroxide + Ammonium + Gamma-glutamyl-gamma-butyraldehyde | cytosol | 1.4.3.- | G_PA14_28180 or G_PA14_70100 | -

Subsystem: Alternate Carbon Metabolism